Fatty acid activation in Staphylococcus aureus subsp aureus NCTC 8325
Subsystem of EMBL GEMs Staphylococcus aureus subsp aureus NCTC 8325, a genome-scale metabolic model of Staphylococcus aureus subsp aureus NCTC 8325. It holds 3 reactions and 2 genes.
The model file names no subsystems; reactions are grouped by the subsystem or pathway that their identifiers have in BiGG, VMH, KEGG or MetaCyc, so a group may be only a fragment of its pathway.

1. Fatty acid  CoA ligase  hexadecanoate, EC 6.2.1.3
   ATP + Coenzyme A + Hexadecanoate (n-C16:0) → AMP + Palmitoyl-CoA (n-C16:0CoA) + Diphosphate  (cytosol)
   Genes: YP_498795.1 or YP_499129.1

2. Fatty acid  CoA ligase  hexadecenoate
   ATP + Coenzyme A + Hexadecenoate (n-C16:1) → AMP + Hexadecenoyl-CoA (n-C16:1CoA) + Diphosphate  (cytosol)
   Genes: YP_499129.1

3. Fatty acid  CoA ligase  octadecenoate
   ATP + Coenzyme A + Octadecenoate (n-C18:1) → AMP + Octadecenoyl-CoA (n-C18:1CoA) + Diphosphate  (cytosol)
   Genes: YP_499129.1